Phenylalanine, tyrosine and tryptophan biosynthesis in Pseudomonas putida KT2440
Subsystem of m9-EX_glc_e:7.44Context_Model (extrevaro/e-merlin), a genome-scale metabolic model of Pseudomonas putida KT2440. It holds 12 reactions and 15 genes.
The model file names no subsystems; reactions are grouped by the subsystem or pathway that their identifiers have in BiGG, VMH, KEGG or MetaCyc, so a group may be only a fragment of its pathway.

- Chorismate + Ammonium → Anthranilate + H+ + H2O + Pyruvate in the cytosol. Anthranilate synthase 2 (EC 4.1.3.27), encoded by PP_0417 and PP_0420.
- L-Glutamate + H+ + Prephenate ⇌ L-Arogenate + 2-Oxoglutarate in the cytosol. Prephenate transaminase, encoded by PP_1972 or PP_3590.
- L-Arogenate → CO2 + H2O + L-Phenylalanine in the cytosol. L-Arogenate hydro-lyase (EC 4.2.1.51, 4.2.1.91), encoded by PP_1769.
- Phosphoenolpyruvate + Shikimate 5-phosphate ⇌ 5-O-(1-Carboxyvinyl)-3-phosphoshikimate + Phosphate in the cytosol. 3-phosphoshikimate 1-carboxyvinyltransferase (EC 2.5.1.19), encoded by PP_1770.
- Pyrroloquinoline-quinone + Quinate → 3-Dehydroquinate + Reduced pyrroloquinoline-quinone in the cytosol. Quinate dehydrogenase  pyrroloquinoline quinone (EC 1.1.5.8, 1.1.99.25), encoded by PP_3569.
- 3-Dehydroquinate ⇌ 3-Dehydroshikimate + H2O in the cytosol. 3-dehydroquinate dehydratase, irreversible (EC 4.2.1.10), encoded by PP_0560 or PP_2407 or PP_3003.
- Nicotinamide adenine dinucleotide phosphate + Quinate ⇌ 3-Dehydroquinate + H+ + Nicotinamide adenine dinucleotide phosphate - reduced in the cytosol. Quinate dehydrogenase  NADP, encoded by PP_2406 or PP_3002.
- 3-Dehydroquinate → 3-Dehydroshikimate + H2O in the cytosol. 3-dehydroquinate dehydratase, irreversible (EC 4.2.1.10), encoded by PP_0560 or PP_2407 or PP_3003.
- C'-(3-Indolyl)-glycerol 3-phosphate + L-Serine → Glyceraldehyde 3-phosphate + H2O + L-Tryptophan in the cytosol. Tryptophan synthase (indoleglycerol phosphate) (EC 4.2.1.20), encoded by PP_0082 and PP_0083.
- N-(5-Phospho-D-ribosyl)anthranilate → 1-(2-Carboxyphenylamino)-1-deoxy-D-ribulose 5-phosphate in the cytosol. Phosphoribosylanthranilate isomerase (irreversible) (EC 5.3.1.24), encoded by PP_1995.
- C'-(3-Indolyl)-glycerol 3-phosphate + L-Serine → Glyceraldehyde 3-phosphate + H2O + L-Tryptophan in the cytosol. Tryptophan synthase (indoleglycerol phosphate) (EC 4.2.1.20), encoded by PP_0082 and PP_0083.
- Phosphoenolpyruvate + Shikimate 5-phosphate → 5-O-(1-Carboxyvinyl)-3-phosphoshikimate + Phosphate in the cytosol. 3-phosphoshikimate 1-carboxyvinyltransferase (EC 2.5.1.19), encoded by PP_1770.